A KEGG organism pathway
Organism: Micromonospora terminaliae (Prokaryotes > Bacteria > Actinomycetota > Micromonospora) (part 1 of 8)
The steps and any description are KEGG's general ones. This genome's genes are matched to them by orthology.

Reaction sequence 1:
1) Acetyl-CoA + Oxaloacetate <=> Citrate. Citrate + CoA <=> Acetyl-CoA + H2O + Oxaloacetate (R00351, EC 2.3.3.1). Catalysed by citrate synthase: GCE86_06445, GCE86_28185.
2) Citrate <=> Isocitrate. Citrate <=> cis-Aconitate + H2O (R01325, EC 4.2.1.3). Catalysed by aconitate hydratase A / 2-methylisocitrate dehydratase: acnA (GCE86_15705). Then: Isocitrate <=> cis-Aconitate + H2O (R01900, EC 4.2.1.3). Catalysed by aconitate hydratase A / 2-methylisocitrate dehydratase: acnA. Alternatively: Citrate <=> Isocitrate (R01324, EC 4.2.1.3). Catalysed by aconitate hydratase A / 2-methylisocitrate dehydratase: acnA.
3) Isocitrate <=> 2-Oxoglutarate. Isocitrate + NADP+ <=> Oxalosuccinate + NADPH + H+ (R01899, EC 1.1.1.42). Catalysed by isocitrate dehydrogenase: GCE86_21460. Then: Oxalosuccinate <=> 2-Oxoglutarate + CO2 (R00268, EC 1.1.1.42). Catalysed by isocitrate dehydrogenase: GCE86_21460. Alternatively: Isocitrate + NADP+ <=> 2-Oxoglutarate + CO2 + NADPH + H+ (R00267, EC 1.1.1.42). Catalysed by isocitrate dehydrogenase: GCE86_21460.
4) 2-Oxoglutarate + Enzyme N6-(lipoyl)lysine => [Dihydrolipoyllysine-residue succinyltransferase] S-succinyldihydrolipoyllysine. 2-Oxoglutarate + Thiamin diphosphate <=> 3-Carboxy-1-hydroxypropyl-ThPP + CO2 (R00621, EC 1.2.4.2). Catalysed by multifunctional 2-oxoglutarate metabolism enzyme: GCE86_20715. Then: 3-Carboxy-1-hydroxypropyl-ThPP + Enzyme N6-(lipoyl)lysine <=> [Dihydrolipoyllysine-residue succinyltransferase] S-succinyldihydrolipoyllysine + Thiamin diphosphate (R03316, EC 1.2.4.2). Catalysed by multifunctional 2-oxoglutarate metabolism enzyme: GCE86_20715. Alternatively: 2-Oxoglutarate + Enzyme N6-(lipoyl)lysine <=> [Dihydrolipoyllysine-residue succinyltransferase] S-succinyldihydrolipoyllysine + CO2 (R01700, EC 1.2.4.2). Catalysed by multifunctional 2-oxoglutarate metabolism enzyme: GCE86_20715.
5) [Dihydrolipoyllysine-residue succinyltransferase] S-succinyldihydrolipoyllysine => Succinyl-CoA + Enzyme N6-(dihydrolipoyl)lysine. Succinyl-CoA + Enzyme N6-(dihydrolipoyl)lysine <=> CoA + [Dihydrolipoyllysine-residue succinyltransferase] S-succinyldihydrolipoyllysine (R02570, EC 2.3.1.61). Catalysed by multifunctional 2-oxoglutarate metabolism enzyme: GCE86_20715.
6) Enzyme N6-(dihydrolipoyl)lysine <=> Enzyme N6-(lipoyl)lysine. Enzyme N6-(dihydrolipoyl)lysine + NAD+ <=> Enzyme N6-(lipoyl)lysine + NADH + H+ (R07618, EC 1.8.1.4). Catalysed by dihydrolipoyl dehydrogenase: lpdA (GCE86_17320).
  Alternative to steps 4-5: 2-Oxoglutarate <=> Succinyl-CoA. 2 Reduced ferredoxin + Succinyl-CoA + CO2 + 2 H+ <=> 2 Oxidized ferredoxin + 2-Oxoglutarate + CoA (R01197, EC 1.2.7.11, 1.2.7.3). Catalysed by 2-oxoglutarate/2-oxoacid ferredoxin oxidoreductase subunit alpha: GCE86_28725; 2-oxoglutarate/2-oxoacid ferredoxin oxidoreductase subunit beta: GCE86_28720.
7) Succinyl-CoA <=> Succinate. ATP + Succinate + CoA <=> ADP + Orthophosphate + Succinyl-CoA (R00405, EC 6.2.1.5). Catalysed by succinyl-CoA synthetase alpha subunit: sucD (GCE86_21540); succinyl-CoA synthetase beta subunit: sucC (GCE86_21545).
8) Succinate <=> Fumarate. Quinone + Succinate <=> Hydroquinone + Fumarate (R02164, EC 1.3.5.1). Catalysed by succinate dehydrogenase flavoprotein subunit: sdhA (GCE86_04135), GCE86_21280; succinate dehydrogenase iron-sulfur subunit: GCE86_04130, GCE86_21285; succinate dehydrogenase cytochrome b subunit: GCE86_04140.
9) Fumarate <=> (S)-Malate. (S)-Malate <=> Fumarate + H2O (R01082, EC 4.2.1.2). Catalysed by fumarate hydratase, class I: GCE86_23700; fumarate hydratase, class II: GCE86_23690.
10) (S)-Malate <=> Oxaloacetate. (S)-Malate + NAD+ <=> Oxaloacetate + NADH + H+ (R00342, EC 1.1.1.37). Catalysed by malate dehydrogenase: mdh (GCE86_21470).

Reaction sequence 2:
1) beta-D-Glucose 6-phosphate <=> D-Glucono-1,5-lactone 6-phosphate. beta-D-Glucose 6-phosphate + NADP+ <=> D-Glucono-1,5-lactone 6-phosphate + NADPH + H+ (R02736, EC 1.1.1.363, 1.1.1.49). Catalysed by glucose-6-phosphate 1-dehydrogenase: GCE86_15975. Alternatively: beta-D-Glucose 6-phosphate + NAD+ <=> D-Glucono-1,5-lactone 6-phosphate + NADH + H+ (R10907, EC 1.1.1.363). Catalysed by glucose-6-phosphate 1-dehydrogenase: GCE86_15975.
2) D-Glucono-1,5-lactone 6-phosphate <=> 6-Phospho-D-gluconate. D-Glucono-1,5-lactone 6-phosphate + H2O <=> 6-Phospho-D-gluconate (R02035, EC 3.1.1.31). Catalysed by 6-phosphogluconolactonase: pgl (GCE86_15985); 6-phosphogluconolactonase: GCE86_20010.
3) 6-Phospho-D-gluconate <=> D-Ribulose 5-phosphate. 6-Phospho-D-gluconate + NADP+ <=> D-Ribulose 5-phosphate + CO2 + NADPH + H+ (R01528, EC 1.1.1.44). Catalysed by 6-phosphogluconate dehydrogenase: gndA (GCE86_18790), gnd (GCE86_25605). Alternatively: 6-Phospho-D-gluconate + NAD+ <=> D-Ribulose 5-phosphate + CO2 + NADH + H+ (R10221, EC 1.1.1.343). Catalysed by 6-phosphogluconate dehydrogenase: gndA, gnd.
4) D-Ribulose 5-phosphate <=> D-Xylulose 5-phosphate (R01529, EC 5.1.3.1). Catalysed by ribulose-phosphate 3-epimerase: rpe (GCE86_05230).
5) From the product of step 3: D-Ribulose 5-phosphate <=> D-Ribose 5-phosphate. D-Ribose 5-phosphate <=> D-Ribulose 5-phosphate (R01056, EC 5.3.1.6). Catalysed by ribose 5-phosphate isomerase B: GCE86_19325.
6) D-Ribose 5-phosphate + D-Xylulose 5-phosphate <=> Sedoheptulose 7-phosphate + D-Glyceraldehyde 3-phosphate. Sedoheptulose 7-phosphate + D-Glyceraldehyde 3-phosphate <=> D-Ribose 5-phosphate + D-Xylulose 5-phosphate (R01641, EC 2.2.1.1). Catalysed by transketolase: GCE86_11920, GCE86_15960, GCE86_24835.
7) Sedoheptulose 7-phosphate + D-Glyceraldehyde 3-phosphate <=> D-Erythrose 4-phosphate + D-Fructose 6-phosphate (R08575, EC 2.2.1.2). Catalysed by transaldolase: tal (GCE86_15965).
8) D-Erythrose 4-phosphate + D-Xylulose 5-phosphate <=> D-Fructose 6-phosphate + D-Glyceraldehyde 3-phosphate. D-Fructose 6-phosphate + D-Glyceraldehyde 3-phosphate <=> D-Erythrose 4-phosphate + D-Xylulose 5-phosphate (R01067, EC 2.2.1.1). Catalysed by transketolase: GCE86_11920, GCE86_15960, GCE86_24835.
9) D-Fructose 6-phosphate <=> alpha-D-Glucose 6-phosphate. alpha-D-Glucose 6-phosphate <=> D-Fructose 6-phosphate (R13199, EC 5.3.1.9). Catalysed by glucose-6-phosphate isomerase: GCE86_13910, GCE86_15970.
10) alpha-D-Glucose 6-phosphate <=> beta-D-Glucose 6-phosphate (R02739, EC 5.3.1.9). Catalysed by glucose-6-phosphate isomerase: GCE86_13910, GCE86_15970.

Reaction sequence 3:
1) Pyruvate <=> (S)-2-Acetolactate. (S)-2-Acetolactate + CO2 <=> 2 Pyruvate (R00226, EC 2.2.1.6). Catalysed by acetolactate synthase I/II/III large subunit: GCE86_00610; acetolactate synthase I/III small subunit: ilvN (GCE86_00615).
2) (S)-2-Acetolactate <=> 3-Hydroxy-3-methyl-2-oxobutanoic acid (R05071, EC 1.1.1.86). Catalysed by ketol-acid reductoisomerase: ilvC (GCE86_00620).
3) 3-Hydroxy-3-methyl-2-oxobutanoic acid => (R)-2,3-Dihydroxy-3-methylbutanoate. (R)-2,3-Dihydroxy-3-methylbutanoate + NADP+ <=> 3-Hydroxy-3-methyl-2-oxobutanoic acid + NADPH + H+ (R04440, EC 1.1.1.86). Catalysed by ketol-acid reductoisomerase: ilvC.
  Alternative to steps 2-3: (S)-2-Acetolactate => (R)-2,3-Dihydroxy-3-methylbutanoate. (R)-2,3-Dihydroxy-3-methylbutanoate + NADP+ <=> (S)-2-Acetolactate + NADPH + H+ (R04439, EC 1.1.1.86). Catalysed by ketol-acid reductoisomerase: ilvC.
4) (R)-2,3-Dihydroxy-3-methylbutanoate <=> 3-Methyl-2-oxobutanoic acid. (R)-2,3-Dihydroxy-3-methylbutanoate <=> 3-Methyl-2-oxobutanoic acid + H2O (R04441, EC 4.2.1.9). Catalysed by dihydroxy-acid dehydratase: ilvD (GCE86_00600).
5) 3-Methyl-2-oxobutanoic acid <=> L-Valine. L-Valine + 2-Oxoglutarate <=> 3-Methyl-2-oxobutanoic acid + L-Glutamate (R01214, EC 2.6.1.42). Catalysed by branched-chain amino acid aminotransferase: GCE86_00650, GCE86_08200.
6) New starting compound: 2-Oxobutanoate <=> (S)-2-Aceto-2-hydroxybutanoate. Pyruvate + 2-Oxobutanoate <=> (S)-2-Aceto-2-hydroxybutanoate + CO2 (R08648, EC 2.2.1.6). Catalysed by acetolactate synthase I/II/III large subunit: GCE86_00610; acetolactate synthase I/III small subunit: ilvN.
7) (S)-2-Aceto-2-hydroxybutanoate <=> (R)-3-Hydroxy-3-methyl-2-oxopentanoate (R05069, EC 1.1.1.86). Catalysed by ketol-acid reductoisomerase: ilvC.
8) (R)-3-Hydroxy-3-methyl-2-oxopentanoate => (R)-2,3-Dihydroxy-3-methylpentanoate. (R)-2,3-Dihydroxy-3-methylpentanoate + NADP+ <=> (R)-3-Hydroxy-3-methyl-2-oxopentanoate + NADPH + H+ (R05068, EC 1.1.1.86). Catalysed by ketol-acid reductoisomerase: ilvC.
9) (R)-2,3-Dihydroxy-3-methylpentanoate <=> (S)-3-Methyl-2-oxopentanoic acid. (R)-2,3-Dihydroxy-3-methylpentanoate <=> (S)-3-Methyl-2-oxopentanoic acid + H2O (R05070, EC 4.2.1.9). Catalysed by dihydroxy-acid dehydratase: ilvD.
10) (S)-3-Methyl-2-oxopentanoic acid <=> L-Isoleucine. L-Isoleucine + 2-Oxoglutarate <=> (S)-3-Methyl-2-oxopentanoic acid + L-Glutamate (R02199, EC 2.6.1.42). Catalysed by branched-chain amino acid aminotransferase: GCE86_00650, GCE86_08200.

Reaction sequence 4:
1) 5-Phospho-alpha-D-ribose 1-diphosphate + L-Glutamine <=> 5-Phosphoribosylamine. 5-Phosphoribosylamine + Diphosphate + L-Glutamate <=> L-Glutamine + 5-Phospho-alpha-D-ribose 1-diphosphate + H2O (R01072, EC 2.4.2.14). Catalysed by amidophosphoribosyltransferase: GCE86_26630.
2) 5-Phosphoribosylamine <=> 5'-Phosphoribosylglycinamide. ATP + 5-Phosphoribosylamine + Glycine <=> ADP + Orthophosphate + 5'-Phosphoribosylglycinamide (R04144, EC 6.3.4.13). Catalysed by phosphoribosylamine---glycine ligase: purD (GCE86_26495).
3) 5'-Phosphoribosylglycinamide <=> 5'-Phosphoribosyl-N-formylglycinamide. 10-Formyltetrahydrofolate + 5'-Phosphoribosylglycinamide <=> Tetrahydrofolate + 5'-Phosphoribosyl-N-formylglycinamide (R04325, EC 2.1.2.2). Catalysed by phosphoribosylglycinamide formyltransferase 1: GCE86_21520.
4) 5'-Phosphoribosyl-N-formylglycinamide <=> 2-(Formamido)-N1-(5'-phosphoribosyl)acetamidine. ATP + 5'-Phosphoribosyl-N-formylglycinamide + L-Glutamine + H2O <=> ADP + Orthophosphate + 2-(Formamido)-N1-(5'-phosphoribosyl)acetamidine + L-Glutamate (R04463, EC 6.3.5.3). Catalysed by phosphoribosylformylglycinamidine synthase subunit PurS: purS (GCE86_26600); phosphoribosylformylglycinamidine synthase subunit PurQ / glutaminase: purQ (GCE86_26605); phosphoribosylformylglycinamidine synthase subunit PurL: purL (GCE86_26610).
5) 2-(Formamido)-N1-(5'-phosphoribosyl)acetamidine <=> Aminoimidazole ribotide. ATP + 2-(Formamido)-N1-(5'-phosphoribosyl)acetamidine <=> ADP + Orthophosphate + Aminoimidazole ribotide (R04208, EC 6.3.3.1). Catalysed by phosphoribosylformylglycinamidine cyclo-ligase: GCE86_26635.
6) Aminoimidazole ribotide <=> 5-Carboxyamino-1-(5-phospho-D-ribosyl)imidazole. ATP + Aminoimidazole ribotide + HCO3- <=> ADP + Orthophosphate + 5-Carboxyamino-1-(5-phospho-D-ribosyl)imidazole (R07404, EC 6.3.4.18). Catalysed by 5-(carboxyamino)imidazole ribonucleotide synthase: GCE86_30195.
7) 5-Carboxyamino-1-(5-phospho-D-ribosyl)imidazole <=> 1-(5-Phospho-D-ribosyl)-5-amino-4-imidazolecarboxylate (R07405, EC 5.4.99.18). Catalysed by 5-(carboxyamino)imidazole ribonucleotide mutase: purE (GCE86_30200).
8) 1-(5-Phospho-D-ribosyl)-5-amino-4-imidazolecarboxylate <=> 1-(5'-Phosphoribosyl)-5-amino-4-(N-succinocarboxamide)-imidazole. ATP + 1-(5-Phospho-D-ribosyl)-5-amino-4-imidazolecarboxylate + L-Aspartate <=> ADP + Orthophosphate + 1-(5'-Phosphoribosyl)-5-amino-4-(N-succinocarboxamide)-imidazole (R04591, EC 6.3.2.6). Catalysed by phosphoribosylaminoimidazole-succinocarboxamide synthase: GCE86_20965.
9) 1-(5'-Phosphoribosyl)-5-amino-4-(N-succinocarboxamide)-imidazole <=> 1-(5'-Phosphoribosyl)-5-amino-4-imidazolecarboxamide. 1-(5'-Phosphoribosyl)-5-amino-4-(N-succinocarboxamide)-imidazole <=> Fumarate + 1-(5'-Phosphoribosyl)-5-amino-4-imidazolecarboxamide (R04559, EC 4.3.2.2). Catalysed by adenylosuccinate lyase: GCE86_26585.
10) 1-(5'-Phosphoribosyl)-5-amino-4-imidazolecarboxamide <=> 1-(5'-Phosphoribosyl)-5-formamido-4-imidazolecarboxamide. 10-Formyltetrahydrofolate + 1-(5'-Phosphoribosyl)-5-amino-4-imidazolecarboxamide <=> Tetrahydrofolate + 1-(5'-Phosphoribosyl)-5-formamido-4-imidazolecarboxamide (R04560, EC 2.1.2.3). Catalysed by phosphoribosylaminoimidazolecarboxamide formyltransferase / IMP cyclohydrolase: purH (GCE86_21515).
11) 1-(5'-Phosphoribosyl)-5-formamido-4-imidazolecarboxamide <=> IMP. IMP + H2O <=> 1-(5'-Phosphoribosyl)-5-formamido-4-imidazolecarboxamide (R01127, EC 3.5.4.10). Catalysed by phosphoribosylaminoimidazolecarboxamide formyltransferase / IMP cyclohydrolase: purH.

Reaction sequence 5:
1) alpha-D-Glucose <=> alpha-D-Glucose 6-phosphate. ATP + alpha-D-Glucose <=> ADP + alpha-D-Glucose 6-phosphate (R01786, EC 2.7.1.2). Catalysed by glucokinase: GCE86_00825, GCE86_10265, GCE86_10350, GCE86_17030, GCE86_23545, GCE86_31405, GCE86_31460, GCE86_31555. Alternatively: Polyphosphate + alpha-D-Glucose <=> Polyphosphate + alpha-D-Glucose 6-phosphate (R02189, EC 2.7.1.63). Catalysed by polyphosphate glucokinase: GCE86_22645.
2) alpha-D-Glucose 6-phosphate <=> D-Fructose 6-phosphate. Reaction R13199 (GCE86_13910, GCE86_15970), as in step 9 of reaction sequence 2.
3) D-Fructose 6-phosphate <=> D-Fructose 1,6-bisphosphate. ATP + D-Fructose 6-phosphate <=> ADP + D-Fructose 1,6-bisphosphate (R00756, EC 2.7.1.11). Catalysed by ATP-dependent phosphofructokinase / diphosphate-dependent phosphofructokinase: GCE86_03275, GCE86_16970.
4) D-Fructose 1,6-bisphosphate <=> Glycerone phosphate + D-Glyceraldehyde 3-phosphate (R01068, EC 4.1.2.13). Catalysed by fructose-bisphosphate aldolase, class II: fbaA (GCE86_26460).
5) Glycerone phosphate <=> D-Glyceraldehyde 3-phosphate. D-Glyceraldehyde 3-phosphate <=> Glycerone phosphate (R01015, EC 5.3.1.1). Catalysed by triosephosphate isomerase (TIM): GCE86_16000.
6) D-Glyceraldehyde 3-phosphate <=> 3-Phospho-D-glyceroyl phosphate. D-Glyceraldehyde 3-phosphate + Orthophosphate + NAD+ <=> 3-Phospho-D-glyceroyl phosphate + NADH + H+ (R01061, EC 1.2.1.12). Catalysed by glyceraldehyde 3-phosphate dehydrogenase (phosphorylating): gap (GCE86_16010).
7) 3-Phospho-D-glyceroyl phosphate <=> 3-Phospho-D-glycerate. ATP + 3-Phospho-D-glycerate <=> ADP + 3-Phospho-D-glyceroyl phosphate (R01512, EC 2.7.2.3). Catalysed by phosphoglycerate kinase: pgk (GCE86_16005).
8) 3-Phospho-D-glycerate <=> 2-Phospho-D-glycerate. 2-Phospho-D-glycerate <=> 3-Phospho-D-glycerate (R01518, EC 5.4.2.11). Catalysed by 2,3-bisphosphoglycerate-dependent phosphoglycerate mutase: GCE86_22995; 2,3-bisphosphoglycerate-dependent phosphoglycerate mutase: GCE86_13270.
9) 2-Phospho-D-glycerate <=> Phosphoenolpyruvate. 2-Phospho-D-glycerate <=> Phosphoenolpyruvate + H2O (R00658, EC 4.2.1.11). Catalysed by enolase 1/2/3: GCE86_29935.
10) Phosphoenolpyruvate <=> Pyruvate. ATP + Pyruvate <=> ADP + Phosphoenolpyruvate (R00200, EC 2.7.1.40). Catalysed by pyruvate kinase: pyk (GCE86_16335).

Reaction sequence 6:
1) 5-Phospho-alpha-D-ribose 1-diphosphate <=> 1-(5-Phospho-D-ribosyl)-ATP. 1-(5-Phospho-D-ribosyl)-ATP + Diphosphate <=> ATP + 5-Phospho-alpha-D-ribose 1-diphosphate (R01071, EC 2.4.2.17). Catalysed by ATP phosphoribosyltransferase: GCE86_05270.
2) 1-(5-Phospho-D-ribosyl)-ATP <=> Phosphoribosyl-AMP. 1-(5-Phospho-D-ribosyl)-ATP + H2O <=> Phosphoribosyl-AMP + Diphosphate (R04035, EC 3.6.1.31). Catalysed by phosphoribosyl-ATP pyrophosphohydrolase: GCE86_05265.
3) Phosphoribosyl-AMP <=> 5-(5-Phospho-D-ribosylaminoformimino)-1-(5-phosphoribosyl)-imidazole-4-carboxamide. Phosphoribosyl-AMP + H2O <=> 5-(5-Phospho-D-ribosylaminoformimino)-1-(5-phosphoribosyl)-imidazole-4-carboxamide (R04037, EC 3.5.4.19). Catalysed by phosphoribosyl-AMP cyclohydrolase: hisI (GCE86_16475).
4) 5-(5-Phospho-D-ribosylaminoformimino)-1-(5-phosphoribosyl)-imidazole-4-carboxamide <=> N-(5'-Phospho-D-1'-ribulosylformimino)-5-amino-1-(5''-phospho-D-ribosyl)-4-imidazolecarboxamide (R04640, EC 5.3.1.16). Catalysed by phosphoribosyl isomerase A: priA (GCE86_16580).
5) N-(5'-Phospho-D-1'-ribulosylformimino)-5-amino-1-(5''-phospho-D-ribosyl)-4-imidazolecarboxamide <=> D-erythro-1-(Imidazol-4-yl)glycerol 3-phosphate. N-(5'-Phospho-D-1'-ribulosylformimino)-5-amino-1-(5''-phospho-D-ribosyl)-4-imidazolecarboxamide + L-Glutamine <=> D-erythro-1-(Imidazol-4-yl)glycerol 3-phosphate + 1-(5'-Phosphoribosyl)-5-amino-4-imidazolecarboxamide + L-Glutamate (R04558, EC 4.3.2.10). Catalysed by imidazole glycerol-phosphate synthase subunit HisF: hisF (GCE86_16555); imidazole glycerol-phosphate synthase subunit HisH: hisH (GCE86_16590).
6) D-erythro-1-(Imidazol-4-yl)glycerol 3-phosphate <=> 3-(Imidazol-4-yl)-2-oxopropyl phosphate. D-erythro-1-(Imidazol-4-yl)glycerol 3-phosphate <=> 3-(Imidazol-4-yl)-2-oxopropyl phosphate + H2O (R03457, EC 4.2.1.19). Catalysed by imidazoleglycerol-phosphate dehydratase: hisB (GCE86_16595).
7) 3-(Imidazol-4-yl)-2-oxopropyl phosphate <=> L-Histidinol phosphate. L-Histidinol phosphate + 2-Oxoglutarate <=> 3-(Imidazol-4-yl)-2-oxopropyl phosphate + L-Glutamate (R03243, EC 2.6.1.9). Catalysed by histidinol-phosphate aminotransferase: GCE86_16600, GCE86_19535, hisC (GCE86_23730).
8) L-Histidinol phosphate <=> L-Histidinol. L-Histidinol phosphate + H2O <=> L-Histidinol + Orthophosphate (R03013, EC 3.1.3.15). Catalysed by histidinol-phosphatase: hisN (GCE86_20915).
9) L-Histidinol <=> L-Histidinal. L-Histidinol + NAD+ <=> L-Histidinal + NADH + H+ (R03012, EC 1.1.1.23). Catalysed by histidinol dehydrogenase: hisD (GCE86_16605).
10) L-Histidinal <=> L-Histidine. L-Histidinal + H2O + NAD+ <=> L-Histidine + NADH + H+ (R01163, EC 1.1.1.23). Catalysed by histidinol dehydrogenase: hisD.

Reaction sequence 7:
1) L-Aspartate <=> 4-Phospho-L-aspartate. ATP + L-Aspartate <=> ADP + 4-Phospho-L-aspartate (R00480, EC 2.7.2.4). Catalysed by aspartate kinase: GCE86_24380.
2) 4-Phospho-L-aspartate <=> L-Aspartate 4-semialdehyde. L-Aspartate 4-semialdehyde + Orthophosphate + NADP+ <=> 4-Phospho-L-aspartate + NADPH + H+ (R02291, EC 1.2.1.11). Catalysed by aspartate-semialdehyde dehydrogenase: GCE86_19820, GCE86_24375.
3) L-Aspartate 4-semialdehyde <=> (2S,4S)-4-Hydroxy-2,3,4,5-tetrahydrodipicolinate. L-Aspartate 4-semialdehyde + Pyruvate <=> (2S,4S)-4-Hydroxy-2,3,4,5-tetrahydrodipicolinate + H2O (R10147, EC 4.3.3.7). Catalysed by 4-hydroxy-tetrahydrodipicolinate synthase: dapA (GCE86_01650).
4) (2S,4S)-4-Hydroxy-2,3,4,5-tetrahydrodipicolinate <=> 2,3,4,5-Tetrahydrodipicolinate. 2,3,4,5-Tetrahydrodipicolinate + NAD+ + H2O <=> (2S,4S)-4-Hydroxy-2,3,4,5-tetrahydrodipicolinate + NADH + H+ (R04198, EC 1.17.1.8). Catalysed by 4-hydroxy-tetrahydrodipicolinate reductase: GCE86_01575. Alternatively: 2,3,4,5-Tetrahydrodipicolinate + NADP+ + H2O <=> (2S,4S)-4-Hydroxy-2,3,4,5-tetrahydrodipicolinate + NADPH + H+ (R04199, EC 1.17.1.8). Catalysed by 4-hydroxy-tetrahydrodipicolinate reductase: GCE86_01575.
5) 2,3,4,5-Tetrahydrodipicolinate <=> N-Succinyl-2-L-amino-6-oxoheptanedioate. Succinyl-CoA + 2,3,4,5-Tetrahydrodipicolinate + H2O <=> CoA + N-Succinyl-2-L-amino-6-oxoheptanedioate (R04365, EC 2.3.1.117). Catalysed by 2,3,4,5-tetrahydropyridine-2,6-dicarboxylate N-succinyltransferase: dapD (GCE86_21155).
6) N-Succinyl-2-L-amino-6-oxoheptanedioate <=> N-Succinyl-LL-2,6-diaminoheptanedioate. N-Succinyl-LL-2,6-diaminoheptanedioate + 2-Oxoglutarate <=> N-Succinyl-2-L-amino-6-oxoheptanedioate + L-Glutamate (R04475, EC 2.6.1.17). Catalysed by acetylornithine/N-succinyldiaminopimelate aminotransferase: GCE86_05335; N-succinyldiaminopimelate aminotransferase: GCE86_21835.
7) N-Succinyl-LL-2,6-diaminoheptanedioate <=> LL-2,6-Diaminoheptanedioate. N-Succinyl-LL-2,6-diaminoheptanedioate + H2O <=> Succinate + LL-2,6-Diaminoheptanedioate (R02734, EC 3.5.1.18). Catalysed by succinyl-diaminopimelate desuccinylase: GCE86_21150.
8) LL-2,6-Diaminoheptanedioate <=> meso-2,6-Diaminoheptanedioate (R02735, EC 5.1.1.7). Catalysed by diaminopimelate epimerase: GCE86_01940.
9) meso-2,6-Diaminoheptanedioate <=> L-Lysine. meso-2,6-Diaminoheptanedioate <=> L-Lysine + CO2 (R00451, EC 4.1.1.20). Catalysed by diaminopimelate decarboxylase: lysA (GCE86_20405).

Reaction sequence 8:
1) GTP <=> 2,5-Diamino-6-(5-phospho-D-ribosylamino)pyrimidin-4(3H)-one. GTP + 4 H2O <=> Formate + 2,5-Diamino-6-(5-phospho-D-ribosylamino)pyrimidin-4(3H)-one + 2 Orthophosphate (R00425, EC 3.5.4.25). Catalysed by GTP cyclohydrolase II: ribA (GCE86_13970); 3,4-dihydroxy 2-butanone 4-phosphate synthase / GTP cyclohydrolase II: GCE86_05255.
2) 2,5-Diamino-6-(5-phospho-D-ribosylamino)pyrimidin-4(3H)-one <=> 5-Amino-6-(5'-phosphoribosylamino)uracil. 2,5-Diamino-6-(5-phospho-D-ribosylamino)pyrimidin-4(3H)-one + H2O <=> 5-Amino-6-(5'-phosphoribosylamino)uracil + Ammonia (R03459, EC 3.5.4.26). Catalysed by diaminohydroxyphosphoribosylaminopyrimidine deaminase / 5-amino-6-(5-phosphoribosylamino)uracil reductase: ribD (GCE86_05240).
3) 5-Amino-6-(5'-phosphoribosylamino)uracil <=> 5-Amino-6-(5'-phospho-D-ribitylamino)uracil. 5-Amino-6-(5'-phospho-D-ribitylamino)uracil + NADP+ <=> 5-Amino-6-(5'-phosphoribosylamino)uracil + NADPH + H+ (R03458, EC 1.1.1.193). Catalysed by diaminohydroxyphosphoribosylaminopyrimidine deaminase / 5-amino-6-(5-phosphoribosylamino)uracil reductase: ribD.
4) 5-Amino-6-(5'-phospho-D-ribitylamino)uracil <=> 5-Amino-6-(1-D-ribitylamino)uracil. 5-Amino-6-(5'-phospho-D-ribitylamino)uracil + H2O <=> 5-Amino-6-(1-D-ribitylamino)uracil + Orthophosphate (R07280, EC 3.1.3.104). Catalysed by FMN hydrolase / 5-amino-6-(5-phospho-D-ribitylamino)uracil phosphatase: GCE86_23675.
5) New starting compound: D-Ribulose 5-phosphate <=> L-3,4-Dihydroxybutan-2-one 4-phosphate. D-Ribulose 5-phosphate <=> L-3,4-Dihydroxybutan-2-one 4-phosphate + Formate (R07281, EC 4.1.99.12). Catalysed by 3,4-dihydroxy 2-butanone 4-phosphate synthase / GTP cyclohydrolase II: GCE86_05255.
6) 5-Amino-6-(1-D-ribitylamino)uracil + L-3,4-Dihydroxybutan-2-one 4-phosphate <=> 6,7-Dimethyl-8-(D-ribityl)lumazine. 5-Amino-6-(1-D-ribitylamino)uracil + L-3,4-Dihydroxybutan-2-one 4-phosphate <=> 6,7-Dimethyl-8-(D-ribityl)lumazine + 2 H2O + Orthophosphate (R04457, EC 2.5.1.78). Catalysed by 6,7-dimethyl-8-ribityllumazine synthase: GCE86_05260.
7) 6,7-Dimethyl-8-(D-ribityl)lumazine <=> Riboflavin. 2 6,7-Dimethyl-8-(D-ribityl)lumazine <=> Riboflavin + 5-Amino-6-(1-D-ribitylamino)uracil (R00066, EC 2.5.1.9). Catalysed by riboflavin synthase: GCE86_05245.
8) Riboflavin <=> FMN. ATP + Riboflavin <=> ADP + FMN (R00549, EC 2.7.1.26). Catalysed by riboflavin kinase / FMN adenylyltransferase: GCE86_01555.
9) FMN <=> FAD. ATP + FMN <=> Diphosphate + FAD (R00161, EC 2.7.7.2). Catalysed by riboflavin kinase / FMN adenylyltransferase: GCE86_01555.

Reaction sequence 9:
1) Oxaloacetate <=> Phosphoenolpyruvate. GTP + Oxaloacetate <=> GDP + Phosphoenolpyruvate + CO2 (R00431, EC 4.1.1.32). Catalysed by phosphoenolpyruvate carboxykinase (GTP): GCE86_29745. Alternatively: ITP + Oxaloacetate <=> IDP + Phosphoenolpyruvate + CO2 (R00726, EC 4.1.1.32). Catalysed by phosphoenolpyruvate carboxykinase (GTP): GCE86_29745.
2) Phosphoenolpyruvate <=> 2-Phospho-D-glycerate. Reaction R00658 (GCE86_29935), as in step 9 of reaction sequence 5.
3) 2-Phospho-D-glycerate <=> 3-Phospho-D-glycerate. Reaction R01518 (GCE86_22995, GCE86_13270), as in step 8 of reaction sequence 5.
4) 3-Phospho-D-glycerate <=> 3-Phospho-D-glyceroyl phosphate. Reaction R01512 (pgk), as in step 7 of reaction sequence 5.
5) 3-Phospho-D-glyceroyl phosphate <=> D-Glyceraldehyde 3-phosphate. Reaction R01061 (gap), as in step 6 of reaction sequence 5.
6) D-Glyceraldehyde 3-phosphate <=> Glycerone phosphate. Reaction R01015 (GCE86_16000), as in step 5 of reaction sequence 5.
7) Glycerone phosphate + D-Glyceraldehyde 3-phosphate <=> D-Fructose 1,6-bisphosphate. Reaction R01068 (fbaA), as in step 4 of reaction sequence 5.
8) D-Fructose 1,6-bisphosphate <=> D-Fructose 6-phosphate. D-Fructose 1,6-bisphosphate + H2O <=> D-Fructose 6-phosphate + Orthophosphate (R00762, EC 3.1.3.11). Catalysed by fructose-1,6-bisphosphatase II: glpX (GCE86_29825).

Reaction sequence 10:
1) D-Glyceraldehyde 3-phosphate + Pyruvate <=> 1-Deoxy-D-xylulose 5-phosphate. Pyruvate + D-Glyceraldehyde 3-phosphate <=> 1-Deoxy-D-xylulose 5-phosphate + CO2 (R05636, EC 2.2.1.7). Catalysed by 1-deoxy-D-xylulose-5-phosphate synthase: dxs (GCE86_02200).
2) 1-Deoxy-D-xylulose 5-phosphate <=> 2-C-Methyl-D-erythritol 4-phosphate. 2-C-Methyl-D-erythritol 4-phosphate + NADP+ <=> 1-Deoxy-D-xylulose 5-phosphate + NADPH + H+ (R05688, EC 1.1.1.267). Catalysed by 1-deoxy-D-xylulose-5-phosphate reductoisomerase: GCE86_01265.
3) 2-C-Methyl-D-erythritol 4-phosphate <=> 4-(Cytidine 5'-diphospho)-2-C-methyl-D-erythritol. 2-C-Methyl-D-erythritol 4-phosphate + CTP <=> 4-(Cytidine 5'-diphospho)-2-C-methyl-D-erythritol + Diphosphate (R05633, EC 2.7.7.60). Catalysed by 2-C-methyl-D-erythritol 4-phosphate cytidylyltransferase: GCE86_23785.
4) 4-(Cytidine 5'-diphospho)-2-C-methyl-D-erythritol <=> 2-Phospho-4-(cytidine 5'-diphospho)-2-C-methyl-D-erythritol. 4-(Cytidine 5'-diphospho)-2-C-methyl-D-erythritol + ATP <=> 2-Phospho-4-(cytidine 5'-diphospho)-2-C-methyl-D-erythritol + ADP (R05634, EC 2.7.1.148). Catalysed by 4-diphosphocytidyl-2-C-methyl-D-erythritol kinase: GCE86_29185.
5) 2-Phospho-4-(cytidine 5'-diphospho)-2-C-methyl-D-erythritol <=> 2-C-Methyl-D-erythritol 2,4-cyclodiphosphate. 2-Phospho-4-(cytidine 5'-diphospho)-2-C-methyl-D-erythritol <=> 2-C-Methyl-D-erythritol 2,4-cyclodiphosphate + CMP (R05637, EC 4.6.1.12). Catalysed by 2-C-methyl-D-erythritol 2,4-cyclodiphosphate synthase: GCE86_23780.
6) 2-C-Methyl-D-erythritol 2,4-cyclodiphosphate <=> 1-Hydroxy-2-methyl-2-butenyl 4-diphosphate. 2-C-Methyl-D-erythritol 2,4-cyclodiphosphate + 2 Reduced ferredoxin <=> 1-Hydroxy-2-methyl-2-butenyl 4-diphosphate + H2O + 2 Oxidized ferredoxin (R08689, EC 1.17.7.1). Catalysed by (E)-4-hydroxy-3-methylbut-2-enyl-diphosphate synthase: ispG (GCE86_01275). Alternatively: 1-Hydroxy-2-methyl-2-butenyl 4-diphosphate + H2O + Oxidized flavodoxin <=> 2-C-Methyl-D-erythritol 2,4-cyclodiphosphate + Reduced flavodoxin (R10859, EC 1.17.7.3). Catalysed by (E)-4-hydroxy-3-methylbut-2-enyl-diphosphate synthase: ispG.
7) 1-Hydroxy-2-methyl-2-butenyl 4-diphosphate <=> Isopentenyl diphosphate. 1-Hydroxy-2-methyl-2-butenyl 4-diphosphate + 2 Reduced ferredoxin + 2 H+ <=> Isopentenyl diphosphate + 2 Oxidized ferredoxin + H2O (R05884, EC 1.17.7.4). Catalysed by 4-hydroxy-3-methylbut-2-en-1-yl diphosphate reductase: GCE86_29850.
8) Isopentenyl diphosphate <=> Dimethylallyl diphosphate (R01123, EC 5.3.3.2). Catalysed by isopentenyl-diphosphate Delta-isomerase: GCE86_26765.

Reaction sequence 11:
1) L-Glutamyl-tRNA(Glu) <=> (S)-4-Amino-5-oxopentanoate. L-Glutamyl-tRNA(Glu) + NADPH + H+ <=> (S)-4-Amino-5-oxopentanoate + tRNA(Glu) + NADP+ (R04109, EC 1.2.1.70). Catalysed by glutamyl-tRNA reductase: GCE86_22775.
2) (S)-4-Amino-5-oxopentanoate <=> 5-Aminolevulinate. 5-Aminolevulinate <=> (S)-4-Amino-5-oxopentanoate (R02272, EC 5.4.3.8). Catalysed by glutamate-1-semialdehyde 2,1-aminomutase: hemL (GCE86_27120).
3) 5-Aminolevulinate <=> Porphobilinogen. 2 5-Aminolevulinate <=> Porphobilinogen + 2 H2O (R00036, EC 4.2.1.24). Catalysed by porphobilinogen synthase: hemB (GCE86_22760).
4) Porphobilinogen <=> Hydroxymethylbilane. 4 Porphobilinogen + H2O <=> Hydroxymethylbilane + 4 Ammonia (R00084, EC 2.5.1.61). Catalysed by hydroxymethylbilane synthase: hemC (GCE86_22770).
5) Hydroxymethylbilane <=> Uroporphyrinogen III. Hydroxymethylbilane <=> Uroporphyrinogen III + H2O (R03165, EC 4.2.1.75). Catalysed by uroporphyrinogen-III synthase: GCE86_21920; uroporphyrinogen III methyltransferase / synthase: GCE86_22765.
6) Uroporphyrinogen III <=> Coproporphyrinogen III. Uroporphyrinogen III <=> Coproporphyrinogen III + 4 CO2 (R03197, EC 4.1.1.37). Catalysed by uroporphyrinogen decarboxylase: hemE (GCE86_02325).
7) Coproporphyrinogen III <=> Coproporphyrin III. Coproporphyrinogen III + 3 Oxygen <=> Coproporphyrin III + 3 Hydrogen peroxide (R04178, EC 1.3.3.15). Catalysed by protoporphyrinogen/coproporphyrinogen III oxidase: hemG (GCE86_02330).
8) Coproporphyrin III <=> Fe-coproporphyrin III. Fe-coproporphyrin III + 2 H+ <=> Coproporphyrin III + Fe2+ (R11329, EC 4.99.1.9). Catalysed by protoporphyrin/coproporphyrin ferrochelatase: GCE86_15530.
9) Fe-coproporphyrin III <=> Heme. Fe-coproporphyrin III + 2 Hydrogen peroxide <=> Heme + 2 CO2 + 4 H2O (R11522, EC 1.3.98.5). Catalysed by hydrogen peroxide-dependent heme synthase: GCE86_02335.

Reaction sequence 12:
1) L-Glutamyl-tRNA(Glu) <=> (S)-4-Amino-5-oxopentanoate. Reaction R04109 (GCE86_22775), as in step 1 of reaction sequence 11.
2) (S)-4-Amino-5-oxopentanoate <=> 5-Aminolevulinate. Reaction R02272 (hemL), as in step 2 of reaction sequence 11.
3) 5-Aminolevulinate <=> Porphobilinogen. Reaction R00036 (hemB), as in step 3 of reaction sequence 11.
4) Porphobilinogen <=> Hydroxymethylbilane. Reaction R00084 (hemC), as in step 4 of reaction sequence 11.
5) Hydroxymethylbilane <=> Uroporphyrinogen III. Reaction R03165 (GCE86_21920, GCE86_22765), as in step 5 of reaction sequence 11.
6) Uroporphyrinogen III <=> Precorrin 2. 2 S-Adenosyl-L-methionine + Uroporphyrinogen III <=> 2 S-Adenosyl-L-homocysteine + Precorrin 2 (R03194, EC 2.1.1.107). Catalysed by uroporphyrin-III C-methyltransferase / precorrin-2 dehydrogenase / sirohydrochlorin ferrochelatase: cobA (GCE86_19525); uroporphyrinogen III methyltransferase / synthase: GCE86_22765.
7) Precorrin 2 <=> Sirohydrochlorin. Precorrin 2 + NAD+ <=> Sirohydrochlorin + NADH + H+ (R03947, EC 1.3.1.76). Catalysed by uroporphyrin-III C-methyltransferase / precorrin-2 dehydrogenase / sirohydrochlorin ferrochelatase: cobA.
8) Sirohydrochlorin <=> Siroheme. Siroheme + 2 H+ <=> Fe2+ + Sirohydrochlorin (R02864, EC 4.99.1.4). Catalysed by uroporphyrin-III C-methyltransferase / precorrin-2 dehydrogenase / sirohydrochlorin ferrochelatase: cobA.

Reaction sequence 13:
1) D-Fructose 6-phosphate <=> D-Glucosamine 6-phosphate. L-Glutamine + D-Fructose 6-phosphate <=> L-Glutamate + D-Glucosamine 6-phosphate (R00768, EC 2.6.1.16). Catalysed by glutamine---fructose-6-phosphate transaminase (isomerizing): GCE86_20850, glmS (GCE86_21825).
2) D-Glucosamine 6-phosphate <=> alpha-D-Glucosamine 1-phosphate. alpha-D-Glucosamine 1-phosphate <=> D-Glucosamine 6-phosphate (R02060, EC 5.4.2.10). Catalysed by phosphoglucosamine mutase: GCE86_21865.

This pathway is Metabolic pathways - Micromonospora terminaliae.
KEGG pathway mtem01100
Class: Pathway map
